One subsystem of bin1 (pavan-kumar-s/community_modelling), a genome-scale metabolic model of an organism or community that the file does not name: 3 reactions and 6 genes.

- H2O + L-Glutamine → NH3 + L-Glutamate in the cytosol. L-Glutamine amidohydrolase (EC 6.3.5.5, 2.7.2.9), encoded by NODE_1_317773_317186 and (NODE_1_1198876_1197953 or NODE_3_456940_455279) and NODE_5_188441_191656 and NODE_5_187275_188420.
- NH3 + ATP + L-Aspartate → PPi + 2 H+ + AMP + L-Asparagine in the cytosol. L-Aspartate:ammonia ligase (AMP-forming) (EC 6.3.5.4), encoded by NODE_11_275556_276545 or NODE_3_456940_455279.
- H2O + ATP + L-Glutamine + L-Aspartate → PPi + 2 H+ + AMP + L-Glutamate + L-Asparagine in the cytosol. L-aspartate:L-glutamine amido-ligase (AMP-forming) (EC 6.3.5.4), encoded by NODE_3_456940_455279.

Genes: NODE_1_317773_317186, NODE_1_1198876_1197953, NODE_3_456940_455279, NODE_5_188441_191656, NODE_5_187275_188420, NODE_11_275556_276545

Subsystem: L-asparagine biosynthesis I